adenosine ribonucleotides de novo biosynthesis in Blautia hansenii DSM 20583
Subsystem of Generated by homology with MetaCyc database (JunGeng/Microbiota-D3), a genome-scale metabolic model of Blautia hansenii DSM 20583. It holds 3 reactions and 3 genes.

1. adenylosuccinate synthetase;adenylosuccinate synthase, EC 6.3.4.4
   GTP + IMP + L-aspartate → adenylo-succinate + GDP + 2 H+ + phosphate  (system)
   Genes: CGC63_RS11995 [WP_003022485.1]

2. adenylosuccinate lyase, EC 4.3.2.2
   adenylo-succinate ⇌ AMP + fumarate  (system)
   Genes: purB [WP_040351203.1]

3. adenylate kinase;AMP kinase, EC 2.7.4.3
   AMP + ATP ⇌ 2 ADP  (system)
   Genes: CGC63_RS12690 [WP_040351241.1]

Genes: purB, CGC63_RS11995, CGC63_RS12690